One subsystem of modelColonErrors (franciscozorrilla/Chalmers-iGEM2018), a genome-scale metabolic model of an organism or community that the file does not name: 10 reactions.

1. Globotriaosylceramide 3-Beta-N-Acetylgalactosaminyltransferase, EC 2.4.1.79
   globotriaosylceramide + UDP-N-acetyl-D-galactosamine => globoside + UDP  (lysosome)

2. HMR_0801, EC 2.4.1.228
   LacCer pool + UDP-galactose => globotriaosylceramide + UDP  (cytosol)

3. Alpha-Galactosidase, EC 3.2.1.22
   globotriaosylceramide + H2O => galactose + LacCer pool  (cytosol)

4. Globotriaosylceramide 3-Beta-N-Acetylgalactosaminyltransferase, EC 2.4.1.79
   globotriaosylceramide + UDP-N-acetyl-D-galactosamine => globoside + UDP  (cytosol)

5. Beta-N-Acetylhexosaminidase, EC 3.2.1.52
   globoside + H2O => globotriaosylceramide + N-acetylgalactosamine  (cytosol)

6. HMR 0809, EC 2.4.1.-
   globoside + UDP-galactose => galactosylgloboside + UDP  (cytosol)

7. Beta-Galactoside Alpha-2, 3-Sialyltransferase, EC 2.4.99.4
   CMP-N-acetylneuraminate + galactosylgloboside => CMP + monosialylgalactosylgloboside  (cytosol)

8. Alpha-N-Acetylneuraminate Alpha-2, 8-Sialyltransferase, EC 2.4.99.8
   monosialylgalactosylgloboside + UDP-N-acetyl-D-galactosamine => UDP + V3(NeuAc)2-Gb5Cer  (cytosol)

9. Globoside Alpha-N-Acetylgalactosaminyltransferase, EC 2.4.1.88
   globoside + UDP-N-acetyl-D-galactosamine => IV3GalNAca-Gb4Cer + UDP  (cytosol)

10. Alpha-N-Acetylgalactosaminidase, EC 3.2.1.49
   H2O + IV3GalNAca-Gb4Cer => globoside + N-acetylgalactosamine  (cytosol)

Subsystem: Glycosphingolipid biosynthesis-globo series